Biosynthesis of 12-, 14- and 16-membered macrolides in Bacillus cereus VD148
Subsystem of AGORA2 Bacillus cereus VD148, a genome-scale metabolic model of Bacillus cereus VD148, version 2.01. It holds 3 reactions and 2 genes.

reaction | equation | compartment | EC | gene rule | PMID
S-Adenosyl-L-methionine: Avermectin B2b aglycone methyltransferase | Avermectin B2b aglycone + S-Adenosyl-L-methionine <=> S-Adenosyl-L-homocysteine + Avermectin A2b aglycone + H+ | cytosol | - | IK3_RS21415 or WP_000428841.1 | -
S-Adenosyl-L-methionine: Avermectin B1a aglycone methyltransferase | Avermectin B1a aglycone + S-Adenosyl-L-methionine <=> S-Adenosyl-L-homocysteine + Avermectin A1a aglycone + H+ | cytosol | - | WP_000428841.1 or IK3_RS21415 | -
S-Adenosyl-L-methionine:  Avermectin B1b aglycone methyltransferase | Avermectin B1b aglycone + S-Adenosyl-L-methionine <=> S-Adenosyl-L-homocysteine + Avermectin A1b aglycone + H+ | cytosol | - | WP_000428841.1 or IK3_RS21415 | -

Genes: IK3_RS21415, WP_000428841.1